# Monobactam biosynthesis - Bordetella pertussis Tohama I
KEGG pathway bpe00261
Organism: Bordetella pertussis Tohama I (Prokaryotes > Bacteria > Betaproteobacteria > Bordetella)
Projected from a reference pathway through KEGG orthologs, so not all of it need apply to this organism.
Class: Metabolism > Biosynthesis of other secondary metabolites

Monobactams are beta-lactam antibiotics containing a monocyclic beta-lactam nucleus, which is structurally different from penicillin and cephalosporin core structures with another fused ring. This diagram shows biosynthesis of nocardicin A, a naturally occurring monobactam, via the pentapeptide formed by condensation of L-4-hydroxyphenylglycine (L-pHPG), L-arginine and L-serine. Other naturally occurring monobactams are also shown but the biosynthetic pathway is not yet fully characterized. Sulfazecin and other 3-aminomonobactamic acid derivatives are derived from serine or threonine, and tabtoxinine-beta-lactam is a phytotoxin. Aztreonam, a synthetic monobactam originally isolated as SQ 26,180 from Chromobacterium violaceum, is the first clinically used monobactam.

Reactions
L-Aspartate => 4-Phospho-L-aspartate. ATP + L-Aspartate <=> ADP + 4-Phospho-L-aspartate (R00480, EC 2.7.2.4). Catalysed by aspartate kinase: ask (BP1913).
Sulfate => Adenylyl sulfate. ATP + Sulfate <=> Diphosphate + Adenylyl sulfate (R00529, EC 2.7.7.4). Catalysed by sulfate adenylyltransferase subunit 2: cysD (BP0970A).
Pyruvate + L-Aspartate 4-semialdehyde => (2S,4S)-4-Hydroxy-2,3,4,5-tetrahydrodipicolinate. L-Aspartate 4-semialdehyde + Pyruvate <=> (2S,4S)-4-Hydroxy-2,3,4,5-tetrahydrodipicolinate + H2O (R10147, EC 4.3.3.7). Catalysed by 4-hydroxy-tetrahydrodipicolinate synthase: dapA (BP1570), BP0644, BP3687, BP2654.
(2S,4S)-4-Hydroxy-2,3,4,5-tetrahydrodipicolinate => 2,3,4,5-Tetrahydrodipicolinate. 2,3,4,5-Tetrahydrodipicolinate + NAD+ + H2O <=> (2S,4S)-4-Hydroxy-2,3,4,5-tetrahydrodipicolinate + NADH + H+ (R04198, EC 1.17.1.8). Catalysed by 4-hydroxy-tetrahydrodipicolinate reductase: dapB (BP2509).
(2S,4S)-4-Hydroxy-2,3,4,5-tetrahydrodipicolinate => 2,3,4,5-Tetrahydrodipicolinate. 2,3,4,5-Tetrahydrodipicolinate + NADP+ + H2O <=> (2S,4S)-4-Hydroxy-2,3,4,5-tetrahydrodipicolinate + NADPH + H+ (R04199, EC 1.17.1.8). Catalysed by 4-hydroxy-tetrahydrodipicolinate reductase: dapB.

Other genes on the map
asd (BP1484): aspartate-semialdehyde dehydrogenase [K00133; EC 1.2.1.11]
